Cardiolipin Biosynthesis CL(16:0/18:1(9Z)/20:2(11Z,14Z)/16:0) (SMP0637128)

Organism: Rattus norvegicus
Category: Metabolite Pathway / Metabolic
Propagated by homology from SMP0206254

Description
Cardiolipin (CL) is an important component of the inner mitochondrial membrane where it constitutes about 20% of the total lipid composition. It is essential for the optimal function of numerous enzymes that are involved in mitochondrial energy metabolism (Wikipedia). Cardiolipin biosynthesis occurs mainly in the mitochondria, but there also exists an alternative synthesis route for CDP-diacylglycerol that takes place in the endoplasmic reticulum. This second route may supplement this pathway. All membrane-localized enzymes are coloured dark green in the image. First, dihydroxyacetone phosphate (or glycerone phosphate) from glycolysis is used by the cytosolic enzyme glycerol-3-phosphate dehydrogenase [NAD(+)] to synthesize sn-glycerol 3-phosphate. Second, the mitochondrial outer membrane enzyme glycerol-3-phosphate acyltransferase esterifies an acyl-group to the sn-1 position of sn-glycerol 3-phosphate to form 1-acyl-sn-glycerol 3-phosphate (lysophosphatidic acid or LPA). Third, the enzyme 1-acyl-sn-glycerol-3-phosphate acyltransferase converts LPA into phosphatidic acid (PA or 1,2-diacyl-sn-glycerol 3-phosphate) by esterifying an acyl-group to the sn-2 position of the glycerol backbone. PA is then transferred to the inner mitochondrial membrane to continue cardiolipin synthesis. Fourth, magnesium-dependent phosphatidate cytidylyltransferase catalyzes the conversion of PA into CDP-diacylglycerol. Fifth, CDP-diacylglycerol--glycerol-3-phosphate 3-phosphatidyltransferase synthesizes phosphatidylglycerophosphate (PGP). Sixth, phosphatidylglycerophosphatase and protein-tyrosine phosphatase dephosphorylates PGP to form phosphatidylglycerol (PG). Last, cardiolipin synthase catalyzes the synthesis of cardiolipin by transferring a phosphatidyl group from a second CDP-diacylglycerol to PG. It requires a divalent metal cation cofactor.

References
PMID 15057822, PMID 22673903, PMID 15489334, PMID 15632090